MEint3163_SEED_model (celawson87/reverseEcology): Phenylalanine, tyrosine and tryptophan biosynthesis
Organism: an organism or community that the file does not name
12 reactions and 11 genes.
The model file names no subsystems; reactions are grouped by the subsystem or pathway that their identifiers have in BiGG, VMH, KEGG or MetaCyc, so a group may be only a fragment of its pathway.

1. Phosphoenolpyruvate:D-erythrose-4-phosphate (rxn01332_c0), EC 2.5.1.54
   D-Erythrose4-phosphate + H2O + Phosphoenolpyruvate => DAHP + H+ + Phosphate  (cytosol_0)
   Genes: unknown genes and kb|g.261651.CDS.170

2. 2-Dehydro-3-deoxy-D-arabino-heptonate 7-phosphate phosphate-lyase (rxn02212_c0), EC 4.6.1.3
   DAHP => H+ + 5-Dehydroquinate + Phosphate  (cytosol_0)
   Genes: kb|g.261651.CDS.956

3. 3-Dehydroquinate hydro-lyase (rxn02213_c0), EC 4.2.1.10
   5-Dehydroquinate => H2O + 3-Dehydroshikimate  (cytosol_0)
   Genes: kb|g.261651.CDS.955

4. Shikimate:NADP+ 5-oxidoreductase (rxn01740_c0), EC 1.1.1.25
   NADP + Shikimate <=> H+ + 3-Dehydroshikimate + NADPH  (cytosol_0)
   Genes: kb|g.261651.CDS.959

5. (1S,2R)-1-C-(indol-3-yl)glycerol 3-phosphate (rxn01682_c0), EC 4.2.1.20
   Indoleglycerol phosphate <=> Glyceraldehyde3-phosphate + indol  (cytosol_0)
   Genes: kb|g.261651.CDS.802 and kb|g.261651.CDS.803

6. L-Serine hydro-lyase (adding indoleglycerol-phosphate) (rxn00474_c0), EC 4.2.1.20
   indol + L-Serine => L-Tryptophan + H2O  (cytosol_0)
   Genes: kb|g.261651.CDS.802 and kb|g.261651.CDS.803

7. Phosphoenolpyruvate:3-phosphoshikimate (rxn02476_c0), EC 2.5.1.19
   3-phosphoshikimate + Phosphoenolpyruvate <=> 5-O--1-Carboxyvinyl-3-phosphoshikimate + H+ + Phosphate  (cytosol_0)
   Genes: kb|g.261651.CDS.1500

8. 5-O-(1-Carboxyvinyl)-3-phosphoshikimate phosphate-lyase (rxn01255_c0), EC 4.2.3.5
   5-O--1-Carboxyvinyl-3-phosphoshikimate => H+ + Phosphate + Chorismate  (cytosol_0)
   Genes: kb|g.261651.CDS.958

9. Chorismate pyruvate-lyase (amino-accepting) (rxn00726_c0), EC 4.1.3.27
   NH3 + Chorismate => H+ + Pyruvate + H2O + Anthranilate  (cytosol_0)
   Genes: unknown gene and kb|g.261651.CDS.1729

10. N-(5-Phospho-D-ribosyl)anthranilate:pyrophosphate (rxn00791_c0), EC 2.4.2.18
   Anthranilate + PRPP => N-5-phosphoribosyl-anthranilate + PPi  (cytosol_0)
   Genes: kb|g.261651.CDS.551

11. N-(5-Phospho-beta-D-ribosyl)anthranilate ketol-isomerase (rxn02508_c0), EC 5.3.1.24
   N-5-phosphoribosyl-anthranilate <=> 1-(2-carboxyphenylamino)-1-deoxyribulose 5-phosphate  (cytosol_0)
   Genes: kb|g.261651.CDS.804

12. Chorismate pyruvate-lyase (amino-accepting) (rxn00727_c0), EC 4.1.3.27
   L-Glutamine + Chorismate => H+ + Pyruvate + L-Glutamate + Anthranilate  (cytosol_0)
   Genes: unknown gene and kb|g.261651.CDS.1729